Nucleotide metabolism - Myotis myotis (greater mouse-eared bat)
KEGG pathway mmyo01232
Organism: Myotis myotis (greater mouse-eared bat) (Eukaryotes > Animals > Mammals > Chiroptera)
Projected from a reference pathway through KEGG orthologs, so not all of it need apply to this organism.
Class: Pathway map

Deoxyribonucleotide biosynthesis, ADP/GDP/CDP/UDP => dATP/dGTP/dCTP/dUTP (module M00053, complete in this genome)
Step 1: ADP => dADP. dADP + Thioredoxin disulfide + H2O <=> Thioredoxin + ADP (R02017, EC 1.17.4.1). Catalysed by ribonucleoside-diphosphate reductase subunit M1: RRM1 (118664723); ribonucleoside-diphosphate reductase subunit M2: RRM2 (118669285), RRM2B (118670686).
Step 2: dADP <=> dATP. ATP + dADP <=> ADP + dATP (R01137, EC 2.7.4.6). Catalysed by nucleoside-diphosphate kinase: 118650225, NME4 (118652924), NME3 (118656296), NME6 (118668520), NME2 (118671317), 118671318, NME7 (118673041), 118673548; adenylate/nucleoside-diphosphate kinase: AK9 (118660674).
Step 3: New starting compound: GDP => dGDP. dGDP + Thioredoxin disulfide + H2O <=> GDP + Thioredoxin (R02019, EC 1.17.4.1). Catalysed by ribonucleoside-diphosphate reductase subunit M1: RRM1; ribonucleoside-diphosphate reductase subunit M2: RRM2, RRM2B.
Step 4: dGDP <=> dGTP. ATP + dGDP <=> ADP + dGTP (R01857, EC 2.7.4.6). Catalysed by nucleoside-diphosphate kinase: 118650225, NME4, NME3, NME6, NME2, 118671318, NME7, 118673548; adenylate/nucleoside-diphosphate kinase: AK9.
Step 5: New starting compound: CDP => dCDP. dCDP + Thioredoxin disulfide + H2O <=> Thioredoxin + CDP (R02024, EC 1.17.4.1). Catalysed by ribonucleoside-diphosphate reductase subunit M1: RRM1; ribonucleoside-diphosphate reductase subunit M2: RRM2, RRM2B.
Step 6: dCDP <=> dCTP. ATP + dCDP <=> ADP + dCTP (R02326, EC 2.7.4.6). Catalysed by nucleoside-diphosphate kinase: 118650225, NME4, NME3, NME6, NME2, 118671318, NME7, 118673548; adenylate/nucleoside-diphosphate kinase: AK9.
Step 7: New starting compound: UDP <=> dUDP. dUDP + Thioredoxin disulfide + H2O <=> Thioredoxin + UDP (R02018, EC 1.17.4.1). Catalysed by ribonucleoside-diphosphate reductase subunit M1: RRM1; ribonucleoside-diphosphate reductase subunit M2: RRM2, RRM2B.
Step 8: dUDP <=> dUTP. ATP + dUDP <=> ADP + dUTP (R02331, EC 2.7.4.6). Catalysed by nucleoside-diphosphate kinase: 118650225, NME4, NME3, NME6, NME2, 118671318, NME7, 118673548; adenylate/nucleoside-diphosphate kinase: AK9.

Adenine ribonucleotide degradation, AMP => Urate (module M00958, complete in this genome)
Step 1: AMP => IMP. AMP + H2O <=> IMP + Ammonia (R00181, EC 3.5.4.6). Catalysed by AMP deaminase: AMPD3 (118664819), AMPD1 (118673223), AMPD2 (118673258).
Step 2: IMP => Inosine. IMP + H2O <=> Inosine + Orthophosphate (R01126, EC 3.1.3.5). Catalysed by 5'-nucleotidase: 118669251, NT5C2 (118669783), NT5C (118671158), NT5C1A (118677005); 5'-nucleotidase: NT5E (118659977).
Step 3: From the substrate of step 1: AMP => Adenosine. AMP + H2O <=> Adenosine + Orthophosphate (R00183, EC 3.1.3.5). Catalysed by 5'-nucleotidase: 118669251, NT5C2, NT5C, NT5C1A; 5'-nucleotidase: NT5E.
Step 4: Adenosine => Inosine. Adenosine + H2O <=> Inosine + Ammonia (R01560, EC 3.5.4.4). Catalysed by adenosine deaminase: ADA (118663180); purine-nucleoside/S-methyl-5'-thioadenosine phosphorylase / adenosine deaminase: LACC1 (118650770), 118676361.
Step 5: Inosine <=> Hypoxanthine. Inosine + Orthophosphate <=> Hypoxanthine + alpha-D-Ribose 1-phosphate (R01863, EC 2.4.2.1). Catalysed by purine-nucleoside phosphorylase: PNP (118649115); purine-nucleoside/S-methyl-5'-thioadenosine phosphorylase / adenosine deaminase: LACC1, 118676361.
Step 6: Hypoxanthine => Xanthine. Hypoxanthine + NAD+ + H2O <=> Xanthine + NADH + H+ (R01768, EC 1.17.1.4). Catalysed by xanthine dehydrogenase/oxidase: XDH (118669132). Alternatively: Hypoxanthine + Oxygen + H2O <=> Xanthine + Hydrogen peroxide (R01769, EC 1.17.3.2). Catalysed by xanthine dehydrogenase/oxidase: XDH.
Step 7: Xanthine => Urate. Xanthine + NAD+ + H2O <=> Urate + NADH + H+ (R02103, EC 1.17.1.4). Catalysed by xanthine dehydrogenase/oxidase: XDH. Alternatively: Xanthine + H2O + Oxygen <=> Urate + Hydrogen peroxide (R02107, EC 1.17.3.2). Catalysed by xanthine dehydrogenase/oxidase: XDH.

Pyrimidine deoxyribonucleotide biosynthesis, UDP => dTTP (module M00938, complete in this genome)
Step 1: UDP <=> dUDP. Reaction R02018 (RRM1, RRM2, RRM2B), as in step 7 of module M00053.
Step 2: dUDP <=> dUTP. Reaction R02331 (118650225, NME4, NME3, NME6, NME2, 118671318, NME7, 118673548, AK9), as in step 8 of module M00053.
Step 3: dUTP => dUMP. dUTP + H2O <=> dUMP + Diphosphate (R02100, EC 3.6.1.23). Catalysed by dUTP diphosphatase: DUT (118651480).
Step 4: dUMP => dTMP. dUMP + 5,10-Methylenetetrahydrofolate <=> Dihydrofolate + dTMP (R02101, EC 2.1.1.45). Catalysed by thymidylate synthase: 118660123, TYMS (118663486).
Step 5: dTMP => dTDP. ATP + dTMP <=> ADP + dTDP (R02094, EC 2.7.4.9). Catalysed by dTMP kinase: DTYMK (118661909).
Step 6: dTDP <=> dTTP. ATP + dTDP <=> ADP + dTTP (R02093, EC 2.7.4.6). Catalysed by nucleoside-diphosphate kinase: 118650225, NME4, NME3, NME6, NME2, 118671318, NME7, 118673548; adenylate/nucleoside-diphosphate kinase: AK9.

Adenine ribonucleotide biosynthesis, IMP => ADP,ATP (module M00049, complete in this genome)
Step 1: IMP => N6-(1,2-Dicarboxyethyl)-AMP. GTP + IMP + L-Aspartate <=> GDP + Orthophosphate + N6-(1,2-Dicarboxyethyl)-AMP (R01135, EC 6.3.4.4). Catalysed by adenylosuccinate synthase: ADSS1 (118655044), ADSS2 (118678776).
Step 2: N6-(1,2-Dicarboxyethyl)-AMP => AMP. N6-(1,2-Dicarboxyethyl)-AMP <=> Fumarate + AMP (R01083, EC 4.3.2.2). Catalysed by adenylosuccinate lyase: ADSL (118651160).
Step 3: AMP <=> ADP. ATP + AMP <=> 2 ADP (R00127, EC 2.7.4.3). Catalysed by adenylate kinase: 118658922, AK7 (118660348), 118664893, AK8 (118666929), AK1 (118667027), AK2 (118675949), AK4 (118676081), AK5 (118676731); adenylate kinase: AK6 (118656966); adenylate/nucleoside-diphosphate kinase: AK9. Alternatively: Nucleoside triphosphate + AMP <=> NDP + ADP (R00333, EC 2.7.4.10). Catalysed by nucleoside-triphosphate--adenylate kinase: AK3 (118667507).
Step 4: ADP <=> ATP. ATP + NDP <=> ADP + Nucleoside triphosphate (R00331, EC 2.7.4.6). Catalysed by nucleoside-diphosphate kinase: 118650225, NME4, NME3, NME6, NME2, 118671318, NME7, 118673548; adenylate/nucleoside-diphosphate kinase: AK9.

Guanine ribonucleotide biosynthesis, IMP => GDP,GTP (module M00050, complete in this genome)
Step 1: IMP => Xanthosine 5'-phosphate. IMP + NAD+ + H2O <=> Xanthosine 5'-phosphate + NADH + H+ (R01130, EC 1.1.1.205). Catalysed by IMP dehydrogenase: IMPDH1 (118666435), IMPDH2 (118668499).
Step 2: Xanthosine 5'-phosphate => GMP. ATP + Xanthosine 5'-phosphate + Ammonia <=> AMP + Diphosphate + GMP (R01230, EC 6.3.5.2). Catalysed by GMP synthase (glutamine-hydrolysing): GMPS (118675142). Alternatively: ATP + Xanthosine 5'-phosphate + L-Glutamine + H2O <=> AMP + Diphosphate + GMP + L-Glutamate (R01231, EC 6.3.5.2). Catalysed by GMP synthase (glutamine-hydrolysing): GMPS.
Step 3: GMP <=> GDP. ATP + GMP <=> ADP + GDP (R00332, EC 2.7.4.8). Catalysed by guanylate kinase: GUK1 (118658217).
Step 4: GDP <=> GTP. ATP + GDP <=> ADP + GTP (R00330, EC 2.7.4.6). Catalysed by nucleoside-diphosphate kinase: 118650225, NME4, NME3, NME6, NME2, 118671318, NME7, 118673548; adenylate/nucleoside-diphosphate kinase: AK9.

Pyrimidine ribonucleotide biosynthesis, UMP => UDP/UTP,CDP/CTP (module M00052, complete in this genome)
Step 1: UMP <=> UDP. ATP + UMP <=> ADP + UDP (R00158, EC 2.7.4.14). Catalysed by UMP-CMP kinase: CMPK1 (118675388); UMP-CMP kinase 2, mitochondrial: CMPK2 (118669313).
Step 2: UDP <=> UTP. ATP + UDP <=> ADP + UTP (R00156, EC 2.7.4.6). Catalysed by nucleoside-diphosphate kinase: 118650225, NME4, NME3, NME6, NME2, 118671318, NME7, 118673548; adenylate/nucleoside-diphosphate kinase: AK9.
Step 3: UTP => CTP. ATP + UTP + Ammonia <=> ADP + Orthophosphate + CTP (R00571, EC 6.3.4.2). Catalysed by CTP synthase: CTPS2 (118654078), CTPS1 (118676043). Alternatively: ATP + UTP + L-Glutamine + H2O <=> ADP + Orthophosphate + CTP + L-Glutamate (R00573, EC 6.3.4.2). Catalysed by CTP synthase: CTPS2, CTPS1.
Step 4: CTP <=> CDP. ATP + CDP <=> ADP + CTP (R00570, EC 2.7.4.6). Catalysed by nucleoside-diphosphate kinase: 118650225, NME4, NME3, NME6, NME2, 118671318, NME7, 118673548; adenylate/nucleoside-diphosphate kinase: AK9.

Guanine ribonucleotide degradation, GMP => Urate (module M00959, complete in this genome)
Step 1: GMP => Guanosine. GMP + H2O <=> Guanosine + Orthophosphate (R01227, EC 3.1.3.5). Catalysed by 5'-nucleotidase: 118669251, NT5C2, NT5C, NT5C1A; 5'-nucleotidase: NT5E.
Step 2: Guanosine <=> Guanine. Guanosine + Orthophosphate <=> Guanine + alpha-D-Ribose 1-phosphate (R02147, EC 2.4.2.1). Catalysed by purine-nucleoside phosphorylase: PNP; purine-nucleoside/S-methyl-5'-thioadenosine phosphorylase / adenosine deaminase: LACC1, 118676361.
Step 3: Guanine => Xanthine. Guanine + H2O <=> Xanthine + Ammonia (R01676, EC 3.5.4.3). Catalysed by guanine deaminase: GDA (118667462).
Step 4: Xanthine => Urate. Reaction R02103 (XDH), as in step 7 of module M00958. Alternatively: Reaction R02107 (XDH), as in step 7 of module M00958.

Further reactions
ADP => AMP. ADP + H2O <=> AMP + Orthophosphate (R00122, EC 3.6.1.5). Catalysed by apyrase: ENTPD8 (118655283), ENTPD3 (118668367), ENTPD1 (118669925).
Adenine <=> AMP. AMP + Diphosphate <=> Adenine + 5-Phospho-alpha-D-ribose 1-diphosphate (R00190, EC 2.4.2.7). Catalysed by adenine phosphoribosyltransferase: APRT (118674510).
Hypoxanthine => IMP. IMP + Diphosphate <=> Hypoxanthine + 5-Phospho-alpha-D-ribose 1-diphosphate (R01132, EC 2.4.2.8). Catalysed by hypoxanthine phosphoribosyltransferase: HPRT1 (118654212).
GDP => GMP. GDP + H2O <=> GMP + Orthophosphate (R00328, EC 3.6.1.5, 3.6.1.6). Catalysed by apyrase: ENTPD8, ENTPD3, ENTPD1; ectonucleoside triphosphate diphosphohydrolase 5/6: ENTPD5 (118657949), ENTPD6 (118663518); soluble calcium-activated nucleotidase 1: CANT1 (118671990); ectonucleoside triphosphate diphosphohydrolase 4: ENTPD4 (118657787).
GMP => IMP. IMP + Ammonia + NADP+ <=> GMP + NADPH + H+ (R01134, EC 1.7.1.7). Catalysed by GMP reductase: GMPR (118676038), GMPR2 (118678761).
Deoxyguanosine => dGMP. ATP + Deoxyguanosine <=> ADP + dGMP (R01967, EC 2.7.1.113). Catalysed by deoxycitidine/deoxyadenosine/deoxyguanosine kinase: DCK (118669685); deoxyguanosine kinase: DGUOK (118668847).
dGMP => Deoxyguanosine. dGMP + H2O <=> Deoxyguanosine + Orthophosphate (R01968, EC 3.1.3.5, 3.1.3.89). Catalysed by 5'-nucleotidase: 118669251, NT5C2, NT5C, NT5C1A; 5'-deoxynucleotidase: HDDC2 (118660516); 5'-nucleotidase: NT5E.
Deoxyguanosine <=> Guanine. Deoxyguanosine + Orthophosphate <=> Guanine + 2-Deoxy-D-ribose 1-phosphate (R01969, EC 2.4.2.1). Catalysed by purine-nucleoside phosphorylase: PNP.
Guanine => GMP. GMP + Diphosphate <=> Guanine + 5-Phospho-alpha-D-ribose 1-diphosphate (R01229, EC 2.4.2.8). Catalysed by hypoxanthine phosphoribosyltransferase: HPRT1.
dGMP <=> dGDP. ATP + dGMP <=> ADP + dGDP (R02090, EC 2.7.4.8). Catalysed by guanylate kinase: GUK1.
CDP => CMP. CDP + H2O <=> CMP + Orthophosphate (R00514, EC 3.6.1.5). Catalysed by apyrase: ENTPD8, ENTPD3, ENTPD1.
UMP => Uridine. UMP + H2O <=> Uridine + Orthophosphate (R00963, EC 3.1.3.5). Catalysed by 5'-nucleotidase: 118669251, NT5C2, NT5C, NT5C1A; 5'-nucleotidase: NT5E.
Uridine => UMP. ATP + Uridine <=> ADP + UMP (R00964, EC 2.7.1.48). Catalysed by uridine kinase: UCKL1 (118663402), UCK1 (118666941), UCK2 (118672781).
Uridine => UMP. GTP + Uridine <=> GDP + UMP (R00968, EC 2.7.1.48). Catalysed by uridine kinase: UCKL1, UCK1, UCK2.
Uridine <=> Uracil. Uridine + Orthophosphate <=> Uracil + alpha-D-Ribose 1-phosphate (R01876, EC 2.4.2.3). Catalysed by uridine phosphorylase: UPP2 (118661681), UPP1 (118665892).
CMP => Cytidine. CMP + H2O <=> Cytidine + Orthophosphate (R00511, EC 3.1.3.5, 3.1.3.91). Catalysed by 5'-nucleotidase: 118669251, NT5C2, NT5C, NT5C1A; 5'-nucleotidase: NT5E; 7-methylguanosine nucleotidase: NT5C3A (118665942), NT5C3B (118671534).
Cytidine => CMP. ATP + Cytidine <=> ADP + CMP (R00513, EC 2.7.1.48). Catalysed by uridine kinase: UCKL1, UCK1, UCK2.
CMP <=> CDP. ATP + CMP <=> ADP + CDP (R00512, EC 2.7.4.14). Catalysed by UMP-CMP kinase: CMPK1; UMP-CMP kinase 2, mitochondrial: CMPK2.
Cytidine => CMP. GTP + Cytidine <=> GDP + CMP (R00517, EC 2.7.1.48). Catalysed by uridine kinase: UCKL1, UCK1, UCK2.
Cytidine => Uridine. Cytidine + H2O <=> Uridine + Ammonia (R01878, EC 3.5.4.5). Catalysed by cytidine deaminase: CDA (118676193).
dCTP => dCMP. dCTP + H2O <=> dCMP + Diphosphate (R01668, EC 3.6.1.12). Catalysed by dCTP diphosphatase: DCTPP1 (118656764).
dCMP => dUMP. dCMP + H2O <=> dUMP + Ammonia (R01663, EC 3.5.4.12). Catalysed by dCMP deaminase: DCTD (118651288), 118669355.
dUMP => dUDP. ATP + dUMP <=> ADP + dUDP (R02098, EC 2.7.4.9). Catalysed by dTMP kinase: DTYMK.
dUMP => Deoxyuridine. dUMP + H2O <=> Deoxyuridine + Orthophosphate (R02102, EC 3.1.3.5, 3.1.3.89). Catalysed by 5'-nucleotidase: 118669251, NT5C2, NT5C, NT5C1A; 5'-deoxynucleotidase: HDDC2; 5'-nucleotidase: NT5E.
Deoxyuridine => dUMP. ATP + Deoxyuridine <=> ADP + dUMP (R02099, EC 2.7.1.21). Catalysed by thymidine kinase: TK1 (118671117), TK2 (118674308).
dCMP => Deoxycytidine. dCMP + H2O <=> Deoxycytidine + Orthophosphate (R01664, EC 3.1.3.5, 3.1.3.89). Catalysed by 5'-nucleotidase: 118669251, NT5C2, NT5C, NT5C1A; 5'-deoxynucleotidase: HDDC2; 5'-nucleotidase: NT5E.
Deoxycytidine => dCMP. ATP + Deoxycytidine <=> ADP + dCMP (R01666, EC 2.7.1.74). Catalysed by deoxycitidine/deoxyadenosine/deoxyguanosine kinase: DCK.
dCMP <=> dCDP. ATP + dCMP <=> ADP + dCDP (R01665, EC 2.7.4.14). Catalysed by UMP-CMP kinase: CMPK1; UMP-CMP kinase 2, mitochondrial: CMPK2.
Deoxycytidine => Deoxyuridine. Deoxycytidine + H2O <=> Deoxyuridine + Ammonia (R02485, EC 3.5.4.5). Catalysed by cytidine deaminase: CDA.
dTMP => Thymidine. dTMP + H2O <=> Thymidine + Orthophosphate (R01569, EC 3.1.3.5, 3.1.3.89). Catalysed by 5'-nucleotidase: 118669251, NT5C2, NT5C, NT5C1A; 5'-deoxynucleotidase: HDDC2; 5'-nucleotidase: NT5E.
Thymidine => dTMP. ATP + Thymidine <=> ADP + dTMP (R01567, EC 2.7.1.21). Catalysed by thymidine kinase: TK1, TK2.
Thymidine <=> Thymine. Thymidine + Orthophosphate <=> Thymine + 2-Deoxy-D-ribose 1-phosphate (R01570, EC 2.4.2.4). Catalysed by thymidine phosphorylase: TYMP (118657380).
dTDP => dTMP. dTDP + H2O <=> dTMP + Orthophosphate (R02092, EC 3.6.1.5). Catalysed by apyrase: ENTPD8, ENTPD3, ENTPD1.
dTTP => dTDP. dTTP + H2O <=> dTDP + Orthophosphate (R02095, EC 3.6.1.5). Catalysed by apyrase: ENTPD8, ENTPD3, ENTPD1.
dTTP => dTMP. dTTP + H2O <=> dTMP + Diphosphate (R11323, EC 3.6.1.9, 3.6.1.-). Catalysed by ectonucleotide pyrophosphatase/phosphodiesterase family member 1/3: ENPP3 (118660164), ENPP1 (118660198); putative bifunctional nucleoside triphosphate pyrophosphatase / methyltransferase: ASMTL (118657292).
Adenosine <=> AMP. ATP + Adenosine <=> ADP + AMP (R00185, EC 2.7.1.20). Catalysed by adenosine kinase: ADK (118670166).
Adenosine <=> Adenine. Adenosine + Orthophosphate <=> Adenine + alpha-D-Ribose 1-phosphate (R01561, EC 2.4.2.1). Catalysed by purine-nucleoside phosphorylase: PNP; purine-nucleoside/S-methyl-5'-thioadenosine phosphorylase / adenosine deaminase: LACC1, 118676361.
Xanthine => Xanthosine 5'-phosphate. Xanthosine 5'-phosphate + Diphosphate <=> Xanthine + 5-Phospho-alpha-D-ribose 1-diphosphate (R02142, EC 2.4.2.8). Catalysed by hypoxanthine phosphoribosyltransferase: HPRT1.
Xanthosine 5'-phosphate => Xanthosine. Xanthosine 5'-phosphate + H2O <=> Xanthosine + Orthophosphate (R02719, EC 3.1.3.5). Catalysed by 5'-nucleotidase: 118669251, NT5C2, NT5C, NT5C1A; 5'-nucleotidase: NT5E.
Xanthosine <=> Xanthine. Xanthosine + Orthophosphate <=> Xanthine + alpha-D-Ribose 1-phosphate (R02297, EC 2.4.2.1). Catalysed by purine-nucleoside phosphorylase: PNP.
ATP => ADP. ATP + H2O <=> ADP + Orthophosphate (R00086, EC 3.6.1.15, 3.6.1.5, 3.6.1.-). Catalysed by adenosinetriphosphatase: ENTPD2 (118655314); apyrase: ENTPD8, ENTPD3, ENTPD1; nucleoside-triphosphatase: NTPCR (118678928).
ATP => AMP. ATP + H2O <=> AMP + Diphosphate (R00087, EC 3.6.1.9). Catalysed by ectonucleotide pyrophosphatase/phosphodiesterase family member 1/3: ENPP3, ENPP1.
GTP => GDP. GTP + H2O <=> GDP + Orthophosphate (R00335, EC 3.6.1.5). Catalysed by apyrase: ENTPD8, ENTPD3, ENTPD1.
GTP => GMP. GTP + H2O <=> GMP + Diphosphate (R00426, EC 3.6.1.9). Catalysed by ectonucleotide pyrophosphatase/phosphodiesterase family member 1/3: ENPP3, ENPP1.
UTP => UDP. UTP + H2O <=> UDP + Orthophosphate (R00159, EC 3.6.1.5). Catalysed by apyrase: ENTPD8, ENTPD3, ENTPD1.
UTP => UMP. UTP + H2O <=> UMP + Diphosphate (R00662, EC 3.6.1.9, 3.6.1.-). Catalysed by ectonucleotide pyrophosphatase/phosphodiesterase family member 1/3: ENPP3, ENPP1; putative bifunctional nucleoside triphosphate pyrophosphatase / methyltransferase: ASMTL.
CTP => CMP. CTP + H2O <=> CMP + Diphosphate (R00515, EC 3.6.1.9, 3.6.1.-). Catalysed by ectonucleotide pyrophosphatase/phosphodiesterase family member 1/3: ENPP3, ENPP1; putative bifunctional nucleoside triphosphate pyrophosphatase / methyltransferase: ASMTL.
CTP => CDP. CTP + H2O <=> CDP + Orthophosphate (R00569, EC 3.6.1.5). Catalysed by apyrase: ENTPD8, ENTPD3, ENTPD1.
XTP => Xanthosine 5'-phosphate. XTP + H2O <=> Xanthosine 5'-phosphate + Diphosphate (R02720, EC 3.6.1.66). Catalysed by XTP/dITP diphosphohydrolase: ITPA (118662789).
dIDP <=> dITP. ATP + dIDP <=> ADP + dITP (R03530, EC 2.7.4.6). Catalysed by nucleoside-diphosphate kinase: 118650225, NME4, NME3, NME6, NME2, 118671318, NME7, 118673548; adenylate/nucleoside-diphosphate kinase: AK9.
dITP => 2'-Deoxyinosine 5'-phosphate. dITP + H2O <=> 2'-Deoxyinosine 5'-phosphate + Diphosphate (R03531, EC 3.6.1.66). Catalysed by XTP/dITP diphosphohydrolase: ITPA.
2'-Deoxyinosine 5'-phosphate => Deoxyinosine. 2'-Deoxyinosine 5'-phosphate + H2O <=> Deoxyinosine + Orthophosphate (R12958, EC 3.1.3.5, 3.1.3.89). Catalysed by 5'-nucleotidase: 118669251, NT5C2, NT5C, NT5C1A; 5'-deoxynucleotidase: HDDC2; 5'-nucleotidase: NT5E.
Deoxyinosine <=> Hypoxanthine. Deoxyinosine + Orthophosphate <=> Hypoxanthine + 2-Deoxy-D-ribose 1-phosphate (R02748, EC 2.4.2.1). Catalysed by purine-nucleoside phosphorylase: PNP.
dIDP => 2'-Deoxyinosine 5'-phosphate. dIDP + H2O <=> 2'-Deoxyinosine 5'-phosphate + Orthophosphate (R10235, EC 3.6.1.64). Catalysed by U8 snoRNA-decapping enzyme: NUDT16 (118668184).
ITP => IDP. ITP + H2O <=> IDP + Orthophosphate (R00719, EC 3.6.1.5). Catalysed by apyrase: ENTPD8, ENTPD3, ENTPD1.
IDP <=> ITP. ATP + IDP <=> ADP + ITP (R00722, EC 2.7.4.6). Catalysed by nucleoside-diphosphate kinase: 118650225, NME4, NME3, NME6, NME2, 118671318, NME7, 118673548; adenylate/nucleoside-diphosphate kinase: AK9.
IDP => IMP. IDP + H2O <=> IMP + Orthophosphate (R00961, EC 3.6.1.5, 3.6.1.6, 3.6.1.64). Catalysed by apyrase: ENTPD8, ENTPD3, ENTPD1; ectonucleoside triphosphate diphosphohydrolase 5/6: ENTPD5, ENTPD6; soluble calcium-activated nucleotidase 1: CANT1; ectonucleoside triphosphate diphosphohydrolase 4: ENTPD4; U8 snoRNA-decapping enzyme: NUDT16.
dAMP <=> dADP. ATP + dAMP <=> ADP + dADP (R01547, EC 2.7.4.3). Catalysed by adenylate kinase: 118658922, AK7, 118664893, AK8, AK1, AK2, AK4, AK5; adenylate kinase: AK6; adenylate/nucleoside-diphosphate kinase: AK9.
dAMP => Deoxyadenosine. dAMP + H2O <=> Deoxyadenosine + Orthophosphate (R02088, EC 3.1.3.5, 3.1.3.89). Catalysed by 5'-nucleotidase: 118669251, NT5C2, NT5C, NT5C1A; 5'-deoxynucleotidase: HDDC2; 5'-nucleotidase: NT5E.
Deoxyadenosine => dAMP. ATP + Deoxyadenosine <=> ADP + dAMP (R02089, EC 2.7.1.76). Catalysed by deoxycitidine/deoxyadenosine/deoxyguanosine kinase: DCK.
Deoxyadenosine => Deoxyinosine. Deoxyadenosine + H2O <=> Deoxyinosine + Ammonia (R02556, EC 3.5.4.4). Catalysed by adenosine deaminase: ADA.
Deoxyadenosine <=> Adenine. Deoxyadenosine + Orthophosphate <=> Adenine + 2-Deoxy-D-ribose 1-phosphate (R02557, EC 2.4.2.1). Catalysed by purine-nucleoside phosphorylase: PNP.

Modules complete in this genome
Adenine ribonucleotide biosynthesis, IMP => ADP,ATP (M00049)
Guanine ribonucleotide biosynthesis, IMP => GDP,GTP (M00050)
Pyrimidine ribonucleotide biosynthesis, UMP => UDP/UTP,CDP/CTP (M00052)
Deoxyribonucleotide biosynthesis, ADP/GDP/CDP/UDP => dATP/dGTP/dCTP/dUTP (M00053)
Pyrimidine deoxyribonucleotide biosynthesis, UDP => dTTP (M00938)
Guanine ribonucleotide degradation, GMP => Urate (M00959)
Adenine ribonucleotide degradation, AMP => Urate (M00958)
